AGORA 1.03 Bacillus altitudinis 41KF2b: Glutathione metabolism
Organism: Bacillus altitudinis 41KF2b
5 reactions and 6 genes.

1. Alanyl Aminopeptidase (Cys-Gly), EC 3.4.11.1, 3.4.11.2, 3.4.11.23
   L-cysteinylglycine + Water → L-cysteine + Glycine  (cytosol)
   Genes: (g.239788.CDS.3676 or g.239788.CDS.3713) or g.239788.CDS.1713 or g.239788.CDS.2455

2. 5-Oxoproline Amidohydrolase (ATP-Hydrolysing) (Ir)
   5-oxoprolinate + ATP + 2 Water → ADP + L-glutamate(1-) + proton + hydrogenphosphate  (cytosol)
   Genes: g.239788.CDS.1409

3. (5-Glutamyl)-peptide:amino-acid 5-glutamyltransferase
   L-3-Cyanoalanine + L-glutamate(1-) + proton ⇌ gamma-Glutamyl-beta-cyanoalanine + Water  (cytosol)
   Genes: g.239788.CDS.533

4. (5-Glutamyl)-peptide:amino-acid 5-glutamyltransferase
   L-3-Cyanoalanine + L-glutamate(1-) + 2 proton → gamma-Glutamyl-3-aminopropiononitrile + carbon dioxide + Water  (cytosol)
   Genes: g.239788.CDS.533

5. Gamma-glutamyltransferase
   L-cysteinylglycine + L-glutamate(1-) → Reduced glutathione + Water  (cytosol)
   Genes: g.239788.CDS.533